A KEGG organism pathway
Organism: Hydrogenobaculum sp. HO (Prokaryotes > Bacteria > Aquificota > Hydrogenobaculum)
The steps and any description are KEGG's general ones. This genome's genes are matched to them by orthology.

[Reaction sequence 1 (genes listed for only part of it)]
1. Sulfur-carrier protein => Adenylyl-[sulfur-carrier protein]. Reaction R07459. No gene is listed for this step.
2. Adenylyl-[sulfur-carrier protein] => Thiocarboxy-[sulfur-carrier protein]. Reaction R07461. No gene is listed for this step.
3. New starting compound: L-Tyrosine => Iminoglycine. Reaction R10246. No gene is listed for this step.
4. 1-Deoxy-D-xylulose 5-phosphate + Iminoglycine + Thiocarboxy-[sulfur-carrier protein] => 2-[(2R,5Z)-2-Carboxy-4-methylthiazol-5(2H)-ylidene]ethyl phosphate. 1-Deoxy-D-xylulose 5-phosphate + Iminoglycine + Thiocarboxy-[sulfur-carrier protein] <=> 2-[(2R,5Z)-2-Carboxy-4-methylthiazol-5(2H)-ylidene]ethyl phosphate + Sulfur-carrier protein + 2 H2O (R10247, EC 2.8.1.10). Catalysed by thiazole synthase: HydHO_1137.
5. 2-[(2R,5Z)-2-Carboxy-4-methylthiazol-5(2H)-ylidene]ethyl phosphate => 2-(2-Carboxy-4-methylthiazol-5-yl)ethyl phosphate. Reaction R09977. No gene is listed for this step.
6. New starting compound: Aminoimidazole ribotide => 4-Amino-2-methyl-5-(phosphooxymethyl)pyrimidine. Aminoimidazole ribotide + S-Adenosyl-L-methionine <=> 4-Amino-2-methyl-5-(phosphooxymethyl)pyrimidine + 5'-Deoxyadenosine + L-Methionine + Formate + CO (R03472, EC 4.1.99.17). Catalysed by phosphomethylpyrimidine synthase: HydHO_1121.
7. 4-Amino-2-methyl-5-(phosphooxymethyl)pyrimidine => 4-Amino-5-hydroxymethyl-2-methylpyrimidine diphosphate. ATP + 4-Amino-2-methyl-5-(phosphooxymethyl)pyrimidine <=> ADP + 4-Amino-5-hydroxymethyl-2-methylpyrimidine diphosphate (R04509, EC 2.7.4.7). Catalysed by hydroxymethylpyrimidine/phosphomethylpyrimidine kinase: HydHO_0299.
8. 4-Amino-5-hydroxymethyl-2-methylpyrimidine diphosphate + 2-(2-Carboxy-4-methylthiazol-5-yl)ethyl phosphate => Thiamin monophosphate. 4-Amino-5-hydroxymethyl-2-methylpyrimidine diphosphate + 2-(2-Carboxy-4-methylthiazol-5-yl)ethyl phosphate <=> Thiamin monophosphate + Diphosphate + CO2 (R10712, EC 2.5.1.3). Catalysed by thiamine-phosphate pyrophosphorylase: HydHO_1168, HydHO_1512.
9. Thiamin monophosphate => Thiamin diphosphate. ATP + Thiamin monophosphate <=> ADP + Thiamin diphosphate (R00617, EC 2.7.4.16). Catalysed by thiamine-monophosphate kinase: HydHO_0466.

[Reaction sequence 2 (genes listed for only part of it)]
1. 5-(2-Hydroxyethyl)-4-methylthiazole => 4-Methyl-5-(2-phosphooxyethyl)thiazole. Reaction R04448. No gene is listed for this step.
2. New starting compound: 4-Amino-5-hydroxymethyl-2-methylpyrimidine => 4-Amino-2-methyl-5-(phosphooxymethyl)pyrimidine. ATP + 4-Amino-5-hydroxymethyl-2-methylpyrimidine <=> ADP + 4-Amino-2-methyl-5-(phosphooxymethyl)pyrimidine (R03471, EC 2.7.1.49). Catalysed by hydroxymethylpyrimidine/phosphomethylpyrimidine kinase: HydHO_0299.
3. 4-Amino-2-methyl-5-(phosphooxymethyl)pyrimidine => 4-Amino-5-hydroxymethyl-2-methylpyrimidine diphosphate. Reaction R04509 (HydHO_0299), as in step 7 of reaction sequence 1.
4. 4-Amino-5-hydroxymethyl-2-methylpyrimidine diphosphate + 4-Methyl-5-(2-phosphooxyethyl)thiazole => Thiamin monophosphate. 4-Amino-5-hydroxymethyl-2-methylpyrimidine diphosphate + 4-Methyl-5-(2-phosphooxyethyl)thiazole <=> Diphosphate + Thiamin monophosphate (R03223, EC 2.5.1.3). Catalysed by thiamine-phosphate pyrophosphorylase: HydHO_1168, HydHO_1512.

[Further reactions]
* Thiamin diphosphate => Thiamin triphosphate. Thiamin diphosphate + ADP <=> Thiamin triphosphate + AMP (R11319, EC 2.7.4.3). Catalysed by adenylate kinase: HydHO_0285.
* D-Glyceraldehyde 3-phosphate + Pyruvate => 1-Deoxy-D-xylulose 5-phosphate. Pyruvate + D-Glyceraldehyde 3-phosphate <=> 1-Deoxy-D-xylulose 5-phosphate + CO2 (R05636, EC 2.2.1.7). Catalysed by 1-deoxy-D-xylulose-5-phosphate synthase: HydHO_1056.
* [Enzyme]-cysteine + L-Cysteine => [Enzyme]-S-sulfanylcysteine. [Enzyme]-cysteine + L-Cysteine <=> [Enzyme]-S-sulfanylcysteine + L-Alanine (R07460, EC 2.8.1.7). Catalysed by cysteine desulfurase: HydHO_1328.

The pathway described above: Thiamine metabolism - Hydrogenobaculum sp. HO
KEGG pathway hho00730
Class: Metabolism > Metabolism of cofactors and vitamins
